One subsystem of SRR9219937.asm1 (Gibbons-Lab/2021_microbiome_course_data), a genome-scale metabolic model of an organism or community that the file does not name: 8 reactions and 7 genes.
The model file names no subsystems; reactions are grouped by the subsystem or pathway that their identifiers have in BiGG, VMH, KEGG or MetaCyc, so a group may be only a fragment of its pathway.

1. Benzyl alcohol dehydrogenase, EC 1.1.1.1, 1.1.1.21, 1.1.1.90
   Benzyl alcohol + NAD+ <-> Benzaldehyde + H+ + NADH  (cytosol)
   Genes: k141_94_32
   KEGG R01487, R01763; MetaNetX MNXR96362

2. Benzaldehyde dehydrogenase, EC 1.2.1.28, 1.2.1.29
   Benzaldehyde + H2O + NAD+ <-> Benzoate + 2 H+ + NADH  (cytosol)
   Genes: k141_230_94
   Rhea 11840, 11841; KEGG R01419, R01486; MetaNetX MNXR96365

3. Benzylsuccinate synthase, EC 4.1.99.11
   Fumarate + Toluene <-> Benzylsuccinate  (cytosol)
   Genes: k141_112_37 and k141_1_101
   Rhea 10416, 10417; KEGG R05598; MetaNetX MNXR96369

4. Benzylsuccinate CoA-transferase, EC 2.8.3.15
   Benzylsuccinate + Succinyl-CoA <-> Benzylsuccinyl-CoA + Succinate  (cytosol)
   Genes: k141_176_22
   Rhea 16469, 16470; KEGG R05588; MetaNetX MNXR96368

5. Benzylsuccinyl-CoA dehydrogenase
   Benzylsuccinyl-CoA + FAD <-> FADH2 + E-Phenylitaconyl-CoA  (cytosol)
   Rhea 20876, 20877; MetaNetX MNXR96367

6. Phenylitaconyl-CoA hydratase, EC 4.2.1.-
   H2O + E-Phenylitaconyl-CoA <-> (Hydroxymethylphenyl)succinyl-CoA  (cytosol)
   Genes: k141_196_103
   KEGG R05599; MetaNetX MNXR102822

7. 2-[hydroxy(phenyl)methyl]-succinyl-CoA dehydrogenase
   (Hydroxymethylphenyl)succinyl-CoA + NAD+ <-> H+ + NADH + O-Succinylbenzoyl-CoA  (cytosol)
   Genes: k141_106_145
   MetaNetX MNXR100668

8. 4-hydroxybenzaldehyde dehydrogenase, EC 1.2.1.28, 1.2.1.64
   4-Hydroxybenzaldehyde + H2O + NAD+ <-> 4-Hydroxybenzoate + 2 H+ + NADH  (cytosol)
   Genes: k141_230_94
   Rhea 20305, 20306; KEGG R01293; MetaNetX MNXR105209

Genes: k141_94_32, k141_230_94, k141_176_22, k141_112_37, k141_1_101, k141_106_145, k141_196_103

Subsystem: Aromatic Compound degradation